Fatty acid metabolism - Sander lucioperca (pikeperch) (part 1 of 2)
KEGG pathway sluc01212
Organism: Sander lucioperca (pikeperch) (Eukaryotes > Animals > Fishes > other Teleostei)
Derived from the reference map by orthology, which does not show that the pathway is active here.
Class: Pathway map

## Fatty acid biosynthesis, elongation (module M00083, complete in this genome)
Step 1: Acetyl-[acyl-carrier protein] + Malonyl-[acyl-carrier protein] => Acetoacetyl-[acp]. Acetyl-[acyl-carrier protein] + Malonyl-[acyl-carrier protein] <=> Acetoacetyl-[acp] + CO2 + Acyl-carrier protein (R04355, EC 2.3.1.179, 2.3.1.85). Catalysed by fatty acid synthase, animal type: fasn (116067519); 3-oxoacyl-[acyl-carrier-protein] synthase II: oxsm (116035852).
Step 2: Acetoacetyl-[acp] => (3R)-3-Hydroxybutanoyl-[acyl-carrier protein]. (3R)-3-Hydroxybutanoyl-[acyl-carrier protein] + NADP+ <=> Acetoacetyl-[acp] + NADPH + H+ (R04533, EC 2.3.1.85, 1.1.1.-). Catalysed by fatty acid synthase, animal type: fasn; carbonyl reductase 4 / 3-oxoacyl-[acyl-carrier protein] reductase beta subunit: cbr4 (116058741).
Step 3: (3R)-3-Hydroxybutanoyl-[acyl-carrier protein] => But-2-enoyl-[acyl-carrier protein]. (3R)-3-Hydroxybutanoyl-[acyl-carrier protein] <=> But-2-enoyl-[acyl-carrier protein] + H2O (R04428, EC 2.3.1.85, 4.2.1.-). Catalysed by fatty acid synthase, animal type: fasn; 3-hydroxyacyl-thioester dehydratase, animal type: 118492913.
Step 4: But-2-enoyl-[acyl-carrier protein] => Butyryl-[acp]. Butyryl-[acp] + NADP+ <=> But-2-enoyl-[acyl-carrier protein] + NADPH + H+ (R04430, EC 2.3.1.85, 1.3.1.-). Catalysed by fatty acid synthase, animal type: fasn; mitochondrial enoyl-[acyl-carrier protein] reductase / trans-2-enoyl-CoA reductase: mecr (116042962).
Step 5: Butyryl-[acp] + Malonyl-[acyl-carrier protein] => 3-Oxohexanoyl-[acp]. Butyryl-[acp] + Malonyl-[acyl-carrier protein] <=> 3-Oxohexanoyl-[acp] + CO2 + Acyl-carrier protein (R04952, EC 2.3.1.179, 2.3.1.85). Catalysed by fatty acid synthase, animal type: fasn; 3-oxoacyl-[acyl-carrier-protein] synthase II: oxsm.
Step 6: 3-Oxohexanoyl-[acp] => (3R)-3-Hydroxyhexanoyl-[acyl-carrier protein]. (3R)-3-Hydroxyhexanoyl-[acyl-carrier protein] + NADP+ <=> 3-Oxohexanoyl-[acp] + NADPH + H+ (R04953, EC 2.3.1.85, 1.1.1.-). Catalysed by fatty acid synthase, animal type: fasn; carbonyl reductase 4 / 3-oxoacyl-[acyl-carrier protein] reductase beta subunit: cbr4.
Step 7: (3R)-3-Hydroxyhexanoyl-[acyl-carrier protein] => trans-Hex-2-enoyl-[acp]. (3R)-3-Hydroxyhexanoyl-[acyl-carrier protein] <=> trans-Hex-2-enoyl-[acp] + H2O (R04954, EC 2.3.1.85, 4.2.1.-). Catalysed by fatty acid synthase, animal type: fasn; 3-hydroxyacyl-thioester dehydratase, animal type: 118492913.
Step 8: trans-Hex-2-enoyl-[acp] => Hexanoyl-[acp]. Hexanoyl-[acp] + NADP+ <=> trans-Hex-2-enoyl-[acp] + NADPH + H+ (R04956, EC 2.3.1.85, 1.3.1.-). Catalysed by fatty acid synthase, animal type: fasn; mitochondrial enoyl-[acyl-carrier protein] reductase / trans-2-enoyl-CoA reductase: mecr.
Step 9: Hexanoyl-[acp] + Malonyl-[acyl-carrier protein] => 3-Oxooctanoyl-[acp]. Hexanoyl-[acp] + Malonyl-[acyl-carrier protein] <=> 3-Oxooctanoyl-[acp] + CO2 + Acyl-carrier protein (R04957, EC 2.3.1.179, 2.3.1.85). Catalysed by fatty acid synthase, animal type: fasn; 3-oxoacyl-[acyl-carrier-protein] synthase II: oxsm.
Step 10: 3-Oxooctanoyl-[acp] => (3R)-3-Hydroxyoctanoyl-[acyl-carrier protein]. (3R)-3-Hydroxyoctanoyl-[acyl-carrier protein] + NADP+ <=> 3-Oxooctanoyl-[acp] + NADPH + H+ (R04536, EC 2.3.1.85, 1.1.1.-). Catalysed by fatty acid synthase, animal type: fasn; carbonyl reductase 4 / 3-oxoacyl-[acyl-carrier protein] reductase beta subunit: cbr4.
Step 11: (3R)-3-Hydroxyoctanoyl-[acyl-carrier protein] => trans-Oct-2-enoyl-[acp]. (3R)-3-Hydroxyoctanoyl-[acyl-carrier protein] <=> trans-Oct-2-enoyl-[acp] + H2O (R04537, EC 2.3.1.85, 4.2.1.-). Catalysed by fatty acid synthase, animal type: fasn; 3-hydroxyacyl-thioester dehydratase, animal type: 118492913.
Step 12: trans-Oct-2-enoyl-[acp] => Octanoyl-[acp]. Octanoyl-[acp] + NADP+ <=> trans-Oct-2-enoyl-[acp] + NADPH + H+ (R04959, EC 2.3.1.85, 1.3.1.-). Catalysed by fatty acid synthase, animal type: fasn; mitochondrial enoyl-[acyl-carrier protein] reductase / trans-2-enoyl-CoA reductase: mecr.
Step 13: Octanoyl-[acp] + Malonyl-[acyl-carrier protein] => 3-Oxodecanoyl-[acp]. Octanoyl-[acp] + Malonyl-[acyl-carrier protein] <=> 3-Oxodecanoyl-[acp] + CO2 + Acyl-carrier protein (R04960, EC 2.3.1.179, 2.3.1.85). Catalysed by fatty acid synthase, animal type: fasn; 3-oxoacyl-[acyl-carrier-protein] synthase II: oxsm.
Step 14: 3-Oxodecanoyl-[acp] => (3R)-3-Hydroxydecanoyl-[acyl-carrier protein]. (3R)-3-Hydroxydecanoyl-[acyl-carrier protein] + NADP+ <=> 3-Oxodecanoyl-[acp] + NADPH (R04534, EC 2.3.1.85, 1.1.1.-). Catalysed by fatty acid synthase, animal type: fasn; carbonyl reductase 4 / 3-oxoacyl-[acyl-carrier protein] reductase beta subunit: cbr4.
Step 15: (3R)-3-Hydroxydecanoyl-[acyl-carrier protein] => trans-Dec-2-enoyl-[acp]. (3R)-3-Hydroxydecanoyl-[acyl-carrier protein] <=> trans-Dec-2-enoyl-[acp] + H2O (R04535, EC 2.3.1.85, 4.2.1.-). Catalysed by fatty acid synthase, animal type: fasn; 3-hydroxyacyl-thioester dehydratase, animal type: 118492913.
Step 16: trans-Dec-2-enoyl-[acp] => Decanoyl-[acp]. Decanoyl-[acp] + NADP+ <=> trans-Dec-2-enoyl-[acp] + NADPH + H+ (R04962, EC 2.3.1.85, 1.3.1.-). Catalysed by fatty acid synthase, animal type: fasn; mitochondrial enoyl-[acyl-carrier protein] reductase / trans-2-enoyl-CoA reductase: mecr.
Step 17: Decanoyl-[acp] + Malonyl-[acyl-carrier protein] => 3-Oxododecanoyl-[acp]. Decanoyl-[acp] + Malonyl-[acyl-carrier protein] <=> 3-Oxododecanoyl-[acp] + CO2 + Acyl-carrier protein (R04963, EC 2.3.1.179, 2.3.1.85). Catalysed by fatty acid synthase, animal type: fasn; 3-oxoacyl-[acyl-carrier-protein] synthase II: oxsm.
Step 18: 3-Oxododecanoyl-[acp] => (3R)-3-Hydroxydodecanoyl-[acyl-carrier protein]. (3R)-3-Hydroxydodecanoyl-[acyl-carrier protein] + NADP+ <=> 3-Oxododecanoyl-[acp] + NADPH + H+ (R04964, EC 2.3.1.85, 1.1.1.-). Catalysed by fatty acid synthase, animal type: fasn; carbonyl reductase 4 / 3-oxoacyl-[acyl-carrier protein] reductase beta subunit: cbr4.
Step 19: (3R)-3-Hydroxydodecanoyl-[acyl-carrier protein] => trans-Dodec-2-enoyl-[acp]. (3R)-3-Hydroxydodecanoyl-[acyl-carrier protein] <=> trans-Dodec-2-enoyl-[acp] + H2O (R04965, EC 2.3.1.85, 4.2.1.-). Catalysed by fatty acid synthase, animal type: fasn; 3-hydroxyacyl-thioester dehydratase, animal type: 118492913.
Step 20: trans-Dodec-2-enoyl-[acp] => Dodecanoyl-[acyl-carrier protein]. Dodecanoyl-[acyl-carrier protein] + NADP+ <=> trans-Dodec-2-enoyl-[acp] + NADPH + H+ (R04725, EC 2.3.1.85, 1.3.1.-). Catalysed by fatty acid synthase, animal type: fasn; mitochondrial enoyl-[acyl-carrier protein] reductase / trans-2-enoyl-CoA reductase: mecr.
Step 21: Dodecanoyl-[acyl-carrier protein] + Malonyl-[acyl-carrier protein] => 3-Oxotetradecanoyl-[acp]. Dodecanoyl-[acyl-carrier protein] + Malonyl-[acyl-carrier protein] <=> 3-Oxotetradecanoyl-[acp] + CO2 + Acyl-carrier protein (R04726, EC 2.3.1.179, 2.3.1.85). Catalysed by fatty acid synthase, animal type: fasn; 3-oxoacyl-[acyl-carrier-protein] synthase II: oxsm.
Step 22: 3-Oxotetradecanoyl-[acp] => (3R)-3-Hydroxytetradecanoyl-[acyl-carrier protein]. (3R)-3-Hydroxytetradecanoyl-[acyl-carrier protein] + NADP+ <=> 3-Oxotetradecanoyl-[acp] + NADPH + H+ (R04566, EC 2.3.1.85, 1.1.1.-). Catalysed by fatty acid synthase, animal type: fasn; carbonyl reductase 4 / 3-oxoacyl-[acyl-carrier protein] reductase beta subunit: cbr4.
Step 23: (3R)-3-Hydroxytetradecanoyl-[acyl-carrier protein] => trans-Tetradec-2-enoyl-[acp]. (3R)-3-Hydroxytetradecanoyl-[acyl-carrier protein] <=> trans-Tetradec-2-enoyl-[acp] + H2O (R04568, EC 2.3.1.85, 4.2.1.-). Catalysed by fatty acid synthase, animal type: fasn; 3-hydroxyacyl-thioester dehydratase, animal type: 118492913.
Step 24: trans-Tetradec-2-enoyl-[acp] => Tetradecanoyl-[acp]. Tetradecanoyl-[acp] + NADP+ <=> trans-Tetradec-2-enoyl-[acp] + NADPH + H+ (R04967, EC 2.3.1.85, 1.3.1.-). Catalysed by fatty acid synthase, animal type: fasn; mitochondrial enoyl-[acyl-carrier protein] reductase / trans-2-enoyl-CoA reductase: mecr.
Step 25: Tetradecanoyl-[acp] + Malonyl-[acyl-carrier protein] => 3-Oxohexadecanoyl-[acp]. Tetradecanoyl-[acp] + Malonyl-[acyl-carrier protein] <=> 3-Oxohexadecanoyl-[acp] + CO2 + Acyl-carrier protein (R04968, EC 2.3.1.179, 2.3.1.85). Catalysed by fatty acid synthase, animal type: fasn; 3-oxoacyl-[acyl-carrier-protein] synthase II: oxsm.
Step 26: 3-Oxohexadecanoyl-[acp] => (3R)-3-Hydroxypalmitoyl-[acyl-carrier protein]. (3R)-3-Hydroxypalmitoyl-[acyl-carrier protein] + NADP+ <=> 3-Oxohexadecanoyl-[acp] + NADPH + H+ (R04543, EC 2.3.1.85, 1.1.1.-). Catalysed by fatty acid synthase, animal type: fasn; carbonyl reductase 4 / 3-oxoacyl-[acyl-carrier protein] reductase beta subunit: cbr4.
Step 27: (3R)-3-Hydroxypalmitoyl-[acyl-carrier protein] => trans-Hexadec-2-enoyl-[acp]. (3R)-3-Hydroxypalmitoyl-[acyl-carrier protein] <=> trans-Hexadec-2-enoyl-[acp] + H2O (R04544, EC 2.3.1.85, 4.2.1.-). Catalysed by fatty acid synthase, animal type: fasn; 3-hydroxyacyl-thioester dehydratase, animal type: 118492913.
Step 28: trans-Hexadec-2-enoyl-[acp] => Hexadecanoyl-[acp]. Hexadecanoyl-[acp] + NADP+ <=> trans-Hexadec-2-enoyl-[acp] + NADPH + H+ (R04970, EC 2.3.1.85, 1.3.1.-). Catalysed by fatty acid synthase, animal type: fasn; mitochondrial enoyl-[acyl-carrier protein] reductase / trans-2-enoyl-CoA reductase: mecr.

## beta-Oxidation (module M00087, complete in this genome)
Step 1: Palmitoyl-CoA => trans-Hexadec-2-enoyl-CoA. Palmitoyl-CoA + FAD <=> trans-Hexadec-2-enoyl-CoA + FADH2 (R01279, EC 1.3.3.6, 1.3.8.7, 1.3.8.8, 1.3.8.9). Catalysed by acyl-CoA oxidase: acox1 (116042638), 116043880, 116043891; acyl-CoA dehydrogenase: acadm (116046154); long-chain-acyl-CoA dehydrogenase: acadl (116044465); very long chain acyl-CoA dehydrogenase: acadvl (116048989).
Step 2: trans-Hexadec-2-enoyl-CoA <=> (S)-3-Hydroxyhexadecanoyl-CoA. (S)-3-Hydroxyhexadecanoyl-CoA <=> trans-Hexadec-2-enoyl-CoA + H2O (R04738, EC 4.2.1.17). Catalysed by enoyl-CoA hydratase: echs1 (116053211); enoyl-CoA hydratase / 3-hydroxyacyl-CoA dehydrogenase / 3,2-trans-enoyl-CoA isomerase: ehhadh (116049496); enoyl-CoA hydratase / long-chain 3-hydroxyacyl-CoA dehydrogenase: hadhab (116057562), hadhaa (116066337).
Step 3: (S)-3-Hydroxyhexadecanoyl-CoA <=> 3-Oxopalmitoyl-CoA. (S)-3-Hydroxyhexadecanoyl-CoA + NAD+ <=> 3-Oxopalmitoyl-CoA + NADH + H+ (R04737, EC 1.1.1.211, 1.1.1.35). Catalysed by 3-hydroxyacyl-CoA dehydrogenase: hadh (116034314); enoyl-CoA hydratase / 3-hydroxyacyl-CoA dehydrogenase / 3,2-trans-enoyl-CoA isomerase: ehhadh; enoyl-CoA hydratase / long-chain 3-hydroxyacyl-CoA dehydrogenase: hadhab, hadhaa.
Step 4: 3-Oxopalmitoyl-CoA <=> Tetradecanoyl-CoA + Acetyl-CoA. Tetradecanoyl-CoA + Acetyl-CoA <=> CoA + 3-Oxopalmitoyl-CoA (R03991, EC 2.3.1.16). Catalysed by acetyl-CoA acyltransferase 2: acaa2 (116054451); acetyl-CoA acyltransferase: hadhb (116066352); acetyl-CoA acyltransferase 1: acaa1 (116059790).
Step 5: Tetradecanoyl-CoA => trans-Tetradec-2-enoyl-CoA. Tetradecanoyl-CoA + FAD <=> trans-Tetradec-2-enoyl-CoA + FADH2 (R03990, EC 1.3.3.6, 1.3.8.7, 1.3.8.8, 1.3.8.9). Catalysed by acyl-CoA oxidase: acox1, 116043880, 116043891; acyl-CoA dehydrogenase: acadm; long-chain-acyl-CoA dehydrogenase: acadl; very long chain acyl-CoA dehydrogenase: acadvl.
Step 6: trans-Tetradec-2-enoyl-CoA <=> (S)-3-Hydroxytetradecanoyl-CoA. (S)-3-Hydroxytetradecanoyl-CoA <=> trans-Tetradec-2-enoyl-CoA + H2O (R04740, EC 4.2.1.17). Catalysed by enoyl-CoA hydratase: echs1; enoyl-CoA hydratase / 3-hydroxyacyl-CoA dehydrogenase / 3,2-trans-enoyl-CoA isomerase: ehhadh; enoyl-CoA hydratase / long-chain 3-hydroxyacyl-CoA dehydrogenase: hadhab, hadhaa.
Step 7: (S)-3-Hydroxytetradecanoyl-CoA <=> 3-Oxotetradecanoyl-CoA. (S)-3-Hydroxytetradecanoyl-CoA + NAD+ <=> 3-Oxotetradecanoyl-CoA + NADH (R04739, EC 1.1.1.211, 1.1.1.35). Catalysed by 3-hydroxyacyl-CoA dehydrogenase: hadh; enoyl-CoA hydratase / 3-hydroxyacyl-CoA dehydrogenase / 3,2-trans-enoyl-CoA isomerase: ehhadh; enoyl-CoA hydratase / long-chain 3-hydroxyacyl-CoA dehydrogenase: hadhab, hadhaa.
Step 8: 3-Oxotetradecanoyl-CoA <=> Lauroyl-CoA + Acetyl-CoA. Lauroyl-CoA + Acetyl-CoA <=> CoA + 3-Oxotetradecanoyl-CoA (R03858, EC 2.3.1.16). Catalysed by acetyl-CoA acyltransferase 2: acaa2; acetyl-CoA acyltransferase: hadhb; acetyl-CoA acyltransferase 1: acaa1.
Step 9: Lauroyl-CoA => 2-trans-Dodecenoyl-CoA. Lauroyl-CoA + FAD <=> 2-trans-Dodecenoyl-CoA + FADH2 (R03857, EC 1.3.3.6, 1.3.8.7, 1.3.8.8). Catalysed by acyl-CoA oxidase: acox1, 116043880, 116043891; acyl-CoA dehydrogenase: acadm; long-chain-acyl-CoA dehydrogenase: acadl.
Step 10: 2-trans-Dodecenoyl-CoA <=> (S)-3-Hydroxydodecanoyl-CoA. (S)-3-Hydroxydodecanoyl-CoA <=> 2-trans-Dodecenoyl-CoA + H2O (R04170, EC 4.2.1.17). Catalysed by enoyl-CoA hydratase: echs1; enoyl-CoA hydratase / 3-hydroxyacyl-CoA dehydrogenase / 3,2-trans-enoyl-CoA isomerase: ehhadh; enoyl-CoA hydratase / long-chain 3-hydroxyacyl-CoA dehydrogenase: hadhab, hadhaa.
Step 11: (S)-3-Hydroxydodecanoyl-CoA <=> 3-Oxododecanoyl-CoA. (S)-3-Hydroxydodecanoyl-CoA + NAD+ <=> 3-Oxododecanoyl-CoA + NADH + H+ (R04741, EC 1.1.1.211, 1.1.1.35). Catalysed by 3-hydroxyacyl-CoA dehydrogenase: hadh; enoyl-CoA hydratase / 3-hydroxyacyl-CoA dehydrogenase / 3,2-trans-enoyl-CoA isomerase: ehhadh; enoyl-CoA hydratase / long-chain 3-hydroxyacyl-CoA dehydrogenase: hadhab, hadhaa.
Step 12: 3-Oxododecanoyl-CoA <=> Decanoyl-CoA + Acetyl-CoA. Decanoyl-CoA + Acetyl-CoA <=> CoA + 3-Oxododecanoyl-CoA (R04742, EC 2.3.1.16). Catalysed by acetyl-CoA acyltransferase 2: acaa2; acetyl-CoA acyltransferase: hadhb; acetyl-CoA acyltransferase 1: acaa1.
Step 13: Decanoyl-CoA => trans-Dec-2-enoyl-CoA. Decanoyl-CoA + FAD <=> trans-Dec-2-enoyl-CoA + FADH2 (R04754, EC 1.3.3.6, 1.3.8.7, 1.3.8.8). Catalysed by acyl-CoA oxidase: acox1, 116043880, 116043891; acyl-CoA dehydrogenase: acadm; long-chain-acyl-CoA dehydrogenase: acadl.
Step 14: trans-Dec-2-enoyl-CoA <=> (S)-Hydroxydecanoyl-CoA. (S)-Hydroxydecanoyl-CoA <=> trans-Dec-2-enoyl-CoA + H2O (R04744, EC 4.2.1.17). Catalysed by enoyl-CoA hydratase: echs1; enoyl-CoA hydratase / 3-hydroxyacyl-CoA dehydrogenase / 3,2-trans-enoyl-CoA isomerase: ehhadh; enoyl-CoA hydratase / long-chain 3-hydroxyacyl-CoA dehydrogenase: hadhab, hadhaa.
Step 15: (S)-Hydroxydecanoyl-CoA <=> 3-Oxodecanoyl-CoA. (S)-Hydroxydecanoyl-CoA + NAD+ <=> 3-Oxodecanoyl-CoA + NADH + H+ (R04743, EC 1.1.1.211, 1.1.1.35). Catalysed by 3-hydroxyacyl-CoA dehydrogenase: hadh; enoyl-CoA hydratase / 3-hydroxyacyl-CoA dehydrogenase / 3,2-trans-enoyl-CoA isomerase: ehhadh; enoyl-CoA hydratase / long-chain 3-hydroxyacyl-CoA dehydrogenase: hadhab, hadhaa.
Step 16: 3-Oxodecanoyl-CoA <=> Octanoyl-CoA + Acetyl-CoA. Octanoyl-CoA + Acetyl-CoA <=> CoA + 3-Oxodecanoyl-CoA (R03778, EC 2.3.1.16). Catalysed by acetyl-CoA acyltransferase 2: acaa2; acetyl-CoA acyltransferase: hadhb; acetyl-CoA acyltransferase 1: acaa1.
Step 17: Octanoyl-CoA => trans-Oct-2-enoyl-CoA. Octanoyl-CoA + FAD <=> trans-Oct-2-enoyl-CoA + FADH2 (R03777, EC 1.3.3.6, 1.3.8.7, 1.3.8.8). Catalysed by acyl-CoA oxidase: acox1, 116043880, 116043891; acyl-CoA dehydrogenase: acadm; long-chain-acyl-CoA dehydrogenase: acadl.
Step 18: trans-Oct-2-enoyl-CoA <=> (S)-3-Hydroxyoctanoyl-CoA. (S)-3-Hydroxyoctanoyl-CoA <=> trans-Oct-2-enoyl-CoA + H2O (R04746, EC 4.2.1.17). Catalysed by enoyl-CoA hydratase: echs1; enoyl-CoA hydratase / 3-hydroxyacyl-CoA dehydrogenase / 3,2-trans-enoyl-CoA isomerase: ehhadh; enoyl-CoA hydratase / long-chain 3-hydroxyacyl-CoA dehydrogenase: hadhab, hadhaa.
Step 19: (S)-3-Hydroxyoctanoyl-CoA <=> 3-Oxooctanoyl-CoA. (S)-3-Hydroxyoctanoyl-CoA + NAD+ <=> 3-Oxooctanoyl-CoA + NADH + H+ (R04745, EC 1.1.1.211, 1.1.1.35). Catalysed by 3-hydroxyacyl-CoA dehydrogenase: hadh; enoyl-CoA hydratase / 3-hydroxyacyl-CoA dehydrogenase / 3,2-trans-enoyl-CoA isomerase: ehhadh; enoyl-CoA hydratase / long-chain 3-hydroxyacyl-CoA dehydrogenase: hadhab, hadhaa.
Step 20: 3-Oxooctanoyl-CoA <=> Hexanoyl-CoA + Acetyl-CoA. Hexanoyl-CoA + Acetyl-CoA <=> CoA + 3-Oxooctanoyl-CoA (R04747, EC 2.3.1.16). Catalysed by acetyl-CoA acyltransferase 2: acaa2; acetyl-CoA acyltransferase: hadhb; acetyl-CoA acyltransferase 1: acaa1.
Step 21: Hexanoyl-CoA => trans-Hex-2-enoyl-CoA. Hexanoyl-CoA + FAD <=> trans-Hex-2-enoyl-CoA + FADH2 (R04751, EC 1.3.3.6, 1.3.8.1, 1.3.8.5, 1.3.8.7, 1.3.8.8). Catalysed by acyl-CoA oxidase: acox1, 116043880, 116043891; butyryl-CoA dehydrogenase: acads (116041838); acyl-CoA dehydrogenase: acadm; long-chain-acyl-CoA dehydrogenase: acadl; short-chain 2-methylacyl-CoA dehydrogenase: acadsb (116061434).
Step 22: trans-Hex-2-enoyl-CoA <=> (S)-Hydroxyhexanoyl-CoA. (S)-Hydroxyhexanoyl-CoA <=> trans-Hex-2-enoyl-CoA + H2O (R04749, EC 4.2.1.17). Catalysed by enoyl-CoA hydratase: echs1; enoyl-CoA hydratase / 3-hydroxyacyl-CoA dehydrogenase / 3,2-trans-enoyl-CoA isomerase: ehhadh; enoyl-CoA hydratase / long-chain 3-hydroxyacyl-CoA dehydrogenase: hadhab, hadhaa.
Step 23: (S)-Hydroxyhexanoyl-CoA <=> 3-Oxohexanoyl-CoA. (S)-Hydroxyhexanoyl-CoA + NAD+ <=> 3-Oxohexanoyl-CoA + NADH + H+ (R04748, EC 1.1.1.211, 1.1.1.35). Catalysed by 3-hydroxyacyl-CoA dehydrogenase: hadh; enoyl-CoA hydratase / 3-hydroxyacyl-CoA dehydrogenase / 3,2-trans-enoyl-CoA isomerase: ehhadh; enoyl-CoA hydratase / long-chain 3-hydroxyacyl-CoA dehydrogenase: hadhab, hadhaa.
